One subsystem of Generated by homology with MetaCyc database (JunGeng/Microbiota-D3), a genome-scale metabolic model of Alistipes putredinis DSM 17216: 3 reactions and 3 genes.

1. dGMP kinase;deoxyguanylate kinase, EC 2.7.4.13, 2.7.4.12
   ATP + dGMP ⇌ ADP + dGDP  (system)
   Genes: gmk
   Rhea 12698; KEGG R02090

2. dGDP kinase, EC 2.7.4.6
   ATP + dGDP → ADP + dGTP  (system)
   Genes: ALIPUT_RS03955
   Rhea 27691; KEGG R01857

3. 2'-deoxyadenosine kinase;2'-deoxyadenosine kinase (ATP), EC 2.7.1.74, 2.7.1.76, 2.7.1.145
   ATP + 2'-deoxyadenosine → ADP + dAMP + H+  (system)
   Genes: ALIPUT_RS06160
   Rhea 23453; KEGG R02089

Subsystem: purine deoxyribonucleosides salvage